Pathway: Metabolic pathways - Setaria italica (foxtail millet) (part 10 of 12)
KEGG pathway sita01100
Organism: Setaria italica (foxtail millet) (Eukaryotes > Plants > Monocots > Grass family)
Derived from the reference map by orthology, which does not show that the pathway is active here.

Further reactions
- Nicotinate D-ribonucleoside <=> Nicotinate. Nicotinate D-ribonucleoside + H2O <=> Nicotinate + D-Ribose (R10046, EC 3.2.2.3). Catalysed by uridine nucleosidase: 101758995, 101775865, 101785525.
- NAD+ <=> NADP+. ATP + NAD+ <=> ADP + NADP+ (R00104, EC 2.7.1.23). Catalysed by NAD+ kinase: 101757939, 101759225, 101767810, 101771154.
- NAD+ <=> Nicotinamide. NAD+ + Histone N6-acetyl-L-lysine + H2O <=> Nicotinamide + Histone-L-lysine + O-Acetyl-ADP-ribose + H+ (R10633, EC 2.3.1.286). Catalysed by NAD-dependent protein deacetylase/lipoamidase sirtuin 4: 101775474; NAD-dependent protein deacetylase sirtuin 6: 101769948.
- NAD+ <=> Nicotinamide. NAD+ + Protein N6-acetyl-L-lysine + H2O <=> Nicotinamide + Protein lysine + O-Acetyl-ADP-ribose + H+ (R10634, EC 2.3.1.286). Catalysed by NAD-dependent protein deacetylase/lipoamidase sirtuin 4: 101775474; NAD-dependent protein deacetylase sirtuin 6: 101769948.
- dGDP <=> dGTP. dGTP + Pyruvate <=> dGDP + Phosphoenolpyruvate (R01858, EC 2.7.1.40). Catalysed by pyruvate kinase: 101758684, 101759427, 101760769, 101768352, 101769458, 101769537, 101769727, 101780488, 101781368, 101782013, 101784708, 105913521.
- dGDP <=> dGMP. ATP + dGMP <=> ADP + dGDP (R02090, EC 2.7.4.8). Catalysed by guanylate kinase: 101760001, 101784157.
- dCDP <=> dCMP. ATP + dCMP <=> ADP + dCDP (R01665, EC 2.7.4.14). Catalysed by UMP-CMP kinase: 101771934, 101773703, 101776677, 101777840.
- dCDP <=> dCMP. dCDP + H2O <=> dCMP + Orthophosphate (R01667, EC 3.6.1.12). Catalysed by dCTP diphosphatase: 101753293, 101759124, 101782075.
- Links Enzyme N6-(lipoyl)lysine + 4-Methyl-2-oxopentanoate and [Dihydrolipoyllysine-residue (2-methylpropanoyl)transferase] S-(3-methylbutanoyl)dihydrolipoyllysine. 4-Methyl-2-oxopentanoate + Enzyme N6-(lipoyl)lysine <=> [Dihydrolipoyllysine-residue (2-methylpropanoyl)transferase] S-(3-methylbutanoyl)dihydrolipoyllysine + CO2 (R01702, EC 1.2.4.4). Catalysed by 2-oxoisovalerate dehydrogenase E1 component subunit alpha: 101765211; 2-oxoisovalerate dehydrogenase E1 component subunit beta: 101770216.
- (22S)-22-Hydroxycampest-4-en-3-one <=> Campest-4-en-3-one. Campest-4-en-3-one + Oxygen + [Reduced NADPH---hemoprotein reductase] <=> (22S)-22-Hydroxycampest-4-en-3-one + [Oxidized NADPH---hemoprotein reductase] + H2O (R07452, EC 1.14.14.178). Catalysed by steroid 22S-hydroxylase: 101770693; steroid 22S-hydroxylase: 101768860, 101769663.
- 22alpha-Hydroxy-5alpha-campestan-3-one <=> 5alpha-Campestan-3-one. 5alpha-Campestan-3-one + Oxygen + [Reduced NADPH---hemoprotein reductase] <=> 22alpha-Hydroxy-5alpha-campestan-3-one + [Oxidized NADPH---hemoprotein reductase] + H2O (R07453, EC 1.14.14.178). Catalysed by steroid 22S-hydroxylase: 101770693; steroid 22S-hydroxylase: 101768860, 101769663.
- 5alpha-Campestan-3-one <=> Campest-4-en-3-one. Campest-4-en-3-one + NADPH + H+ <=> 5alpha-Campestan-3-one + NADP+ (R07429, EC 1.3.1.22). Catalysed by steroid 5-alpha-reductase: 101786218.
- 3-Dehydro-6-deoxoteasterone <=> 6-Deoxoteasterone. 6-Deoxoteasterone <=> 3-Dehydro-6-deoxoteasterone (R07449, EC 1.14.-.-). Catalysed by steroid 3-oxidase: 101764830, 101767613.
- 3-Dehydro-6-deoxoteasterone <=> 6-Deoxoteasterone. 6-Deoxoteasterone + [Reduced NADPH---hemoprotein reductase] + Oxygen <=> 3-Dehydro-6-deoxoteasterone + [Oxidized NADPH---hemoprotein reductase] + 2 H2O (R12965, EC 1.14.19.79). Catalysed by 3beta,22alpha-dihydroxysteroid 3-dehydrogenase: 101755217, 101768081.
- 1,4-beta-D-Mannan <=> D-Mannose. 1,4-beta-D-Mannan + (n-1) H2O <=> n D-Mannose (R01332, EC 3.2.1.78). Catalysed by mannan endo-1,4-beta-mannosidase: 101756057, 101763634, 101764760, 101771899, 101775343, 101775399, 101775734.
- GDP-mannose <=> GDP-L-gulose (R07672, EC 5.1.3.18). Catalysed by GDP-D-mannose 3', 5'-epimerase: 101752979, 101772247, 101778042.
- GDP-L-gulose <=> GDP-L-galactose (R07673, EC 5.1.3.-). Catalysed by GDP-D-mannose 3', 5'-epimerase: 101752979, 101772247, 101778042.
- Ascorbate <=> Dehydroascorbate. Oxygen + 2 Ascorbate <=> 2 Dehydroascorbate + 2 H2O (R00068, EC 1.10.3.3). Catalysed by L-ascorbate oxidase: 101761454, 101762191, 101773103, 101773513.
- Ascorbate <=> Monodehydroascorbate. NAD+ + 2 Ascorbate <=> NADH + 2 Monodehydroascorbate + H+ (R00095, EC 1.6.5.4). Catalysed by monodehydroascorbate reductase (NADH): 101756689, 101758567, 101773570, 101785289.
- Ascorbate <=> Dehydroascorbate. Ascorbate + Hydrogen peroxide <=> Dehydroascorbate + 2 H2O (R00644, EC 1.11.1.11). Catalysed by L-ascorbate peroxidase: 101753441, 101754668, 101760004, 101761338, 101769679, 101776821, 101780973, 101786781.
- Ascorbate <=> Dehydroascorbate. Dehydroascorbate + 2 Glutathione <=> Glutathione disulfide + Ascorbate (R01108, EC 1.8.5.1). Catalysed by glutathione dehydrogenase/transferase: 101759688, 101769608.
- Ascorbate <=> Monodehydroascorbate. 2 Ascorbate + Hydrogen peroxide <=> 2 Monodehydroascorbate + 2 H2O (R09540, EC 1.11.1.11). Catalysed by L-ascorbate peroxidase: 101753441, 101754668, 101760004, 101761338, 101769679, 101776821, 101780973, 101786781.
- Formate <=> CO2. Formate + NAD+ <=> H+ + CO2 + NADH (R00519, EC 1.17.1.9). Catalysed by formate dehydrogenase: 101767583, 101779031.
- Oxalate <=> Oxalyl-CoA. ATP + Oxalate + CoA <=> AMP + Diphosphate + Oxalyl-CoA (R01558, EC 6.2.1.8). Catalysed by oxalate---CoA ligase: 101782502.
- 4-Guanidinobutanamide <=> 4-Guanidinobutanoate. 4-Guanidinobutanamide + H2O <=> 4-Guanidinobutanoate + Ammonia (R03180, EC 3.5.1.4). Catalysed by amidase: 101758450, 101758859, 101763910, 101783126, 101783533, 106804180.
- Gibberellin A12 <=> Gibberellin A53 (R06329). Catalysed by gibberellin 13-oxidase: 101769612, 101786405.
- Indole <=> L-Tryptophan. L-Serine + Indole <=> L-Tryptophan + H2O (R00674, EC 4.2.1.20). Catalysed by tryptophan synthase alpha chain: 101767567, 101772614; tryptophan synthase beta chain: 101779517; tryptophan synthase beta chain: 101784449.
- Pyridoxal phosphate <=> Pyridoxamine phosphate. Pyridoxamine phosphate + H2O + Oxygen <=> Pyridoxal phosphate + Ammonia + Hydrogen peroxide (R00277, EC 1.4.3.5). Catalysed by pyridoxamine 5'-phosphate oxidase: 101771361.
- Pyridoxamine phosphate <=> Pyridoxamine. ATP + Pyridoxamine <=> ADP + Pyridoxamine phosphate (R02493, EC 2.7.1.35). Catalysed by pyridoxine kinase: 101764038.
- Pyridoxamine phosphate <=> Pyridoxamine. Pyridoxamine + Orthophosphate <=> Pyridoxamine phosphate + H2O (R02494, EC 3.1.3.74). Catalysed by pyridoxal phosphate phosphatase PHOSPHO2: 101767220, 101785402.
- D-Gluconic acid <=> 6-Phospho-D-gluconate. ATP + D-Gluconic acid <=> ADP + 6-Phospho-D-gluconate (R01737, EC 2.7.1.12). Catalysed by gluconokinase: 101759996.
- O-Phospho-L-serine <=> L-Cysteine. O-Phospho-L-serine + Hydrogen sulfide <=> L-Cysteine + Orthophosphate (R07274, EC 2.5.1.47). Catalysed by cysteine synthase: 101753657, 101754469, 101756742, 101761570, 101767749, 101769344, 101785643, 101786048, 101786348.
- N-Formyl-4-amino-5-aminomethyl-2-methylpyrimidine <=> 4-Amino-5-aminomethyl-2-methylpyrimidine. N-Formyl-4-amino-5-aminomethyl-2-methylpyrimidine + H2O <=> 4-Amino-5-aminomethyl-2-methylpyrimidine + Formate (R11313, EC 3.5.1.-). Catalysed by formylaminopyrimidine deformylase / aminopyrimidine aminohydrolase: 101754590.
- 4-Amino-5-aminomethyl-2-methylpyrimidine <=> 4-Amino-5-hydroxymethyl-2-methylpyrimidine. 4-Amino-5-aminomethyl-2-methylpyrimidine + H2O <=> 4-Amino-5-hydroxymethyl-2-methylpyrimidine + Ammonia (R09993, EC 3.5.99.-). Catalysed by formylaminopyrimidine deformylase / aminopyrimidine aminohydrolase: 101754590; thiamine phosphate phosphatase / amino-HMP aminohydrolase: 101769001.
- Androstenedione <=> 5alpha-Androstane-3,17-dione. 5alpha-Androstane-3,17-dione + NADP+ <=> Androstenedione + NADPH + H+ (R10242, EC 1.3.1.22). Catalysed by 3-oxo-5-alpha-steroid 4-dehydrogenase 3 / polyprenol reductase: 101786400.
- Estrone <=> Estradiol-17beta. Estradiol-17beta + NAD+ <=> Estrone + NADH + H+ (R02352, EC 1.1.1.62). Catalysed by 17beta-estradiol 17-dehydrogenase / very-long-chain 3-oxoacyl-CoA reductase: 101755405, 101755817, 101758512, 101758878, 101768610, 101776812, 101780845, 101784933, 101785727.
- Estriol <=> 16alpha-Hydroxyestrone. Estriol + NAD+ <=> 16alpha-Hydroxyestrone + NADH + H+ (R04681, EC 1.1.1.62). Catalysed by 17beta-estradiol 17-dehydrogenase / very-long-chain 3-oxoacyl-CoA reductase: 101755405, 101755817, 101758512, 101758878, 101768610, 101776812, 101780845, 101784933, 101785727.
- Estriol <=> 16alpha-Hydroxyestrone. Estriol + NADP+ <=> 16alpha-Hydroxyestrone + NADPH + H+ (R04682, EC 1.1.1.62). Catalysed by 17beta-estradiol 17-dehydrogenase / very-long-chain 3-oxoacyl-CoA reductase: 101755405, 101755817, 101758512, 101758878, 101768610, 101776812, 101780845, 101784933, 101785727.
- Estrone <=> Estradiol-17beta. Estradiol-17beta + NADP+ <=> Estrone + NADPH + H+ (R02353, EC 1.1.1.62). Catalysed by 17beta-estradiol 17-dehydrogenase / very-long-chain 3-oxoacyl-CoA reductase: 101755405, 101755817, 101758512, 101758878, 101768610, 101776812, 101780845, 101784933, 101785727.
- Thymidine <=> dTMP. ATP + Thymidine <=> ADP + dTMP (R01567, EC 2.7.1.21). Catalysed by thymidine kinase: 101783511.
- dTMP <=> dTDP. dTDP + H2O <=> dTMP + Orthophosphate (R02092, EC 3.6.1.5). Catalysed by apyrase: 101764324, 101772875; apyrase: 101757382, 101769705, 101770111, 101775667, 101786001.
- dTDP <=> dTTP. dTTP + H2O <=> dTDP + Orthophosphate (R02095, EC 3.6.1.5). Catalysed by apyrase: 101764324, 101772875; apyrase: 101757382, 101769705, 101770111, 101775667, 101786001.
- dTTP <=> dTMP. dTTP + H2O <=> dTMP + Diphosphate (R11323, EC 3.6.1.9). Catalysed by ectonucleotide pyrophosphatase/phosphodiesterase family member 1/3: 101767214.
- Thymidine <=> dTMP. dTMP + H2O <=> Thymidine + Orthophosphate (R01569, EC 3.1.3.5, 3.1.3.89). Catalysed by 5'/3'-nucleotidase: 101780960, 101786107; 5'-deoxynucleotidase: 101762598, 101779620.
- 8-Amino-7-oxononanoate <=> 7,8-Diaminononanoate. Spermidine + 8-Amino-7-oxononanoate <=> N-(3-Aminopropyl)-4-aminobutanal + 7,8-Diaminononanoate (R13517, EC 2.6.1.127). Catalysed by bifunctional dethiobiotin synthetase / spermidine---8-amino-7-oxononanoate transaminase: 101776659.
- 7,8-Diaminononanoate <=> 8-Amino-7-(carboxyamino)nonanoate. 7,8-Diaminononanoate + CO2 <=> 8-Amino-7-(carboxyamino)nonanoate (R12933, EC 6.3.3.3). Catalysed by bifunctional dethiobiotin synthetase / spermidine---8-amino-7-oxononanoate transaminase: 101776659.
- Biotin <=> Biotinyl-5'-AMP. ATP + Biotin <=> Diphosphate + Biotinyl-5'-AMP (R01074, EC 6.3.4.10, 6.3.4.11, 6.3.4.15, 6.3.4.9). Catalysed by biotin---protein ligase: 101752965, 101769375.
- Biotinyl-5'-AMP <=> Holo-[carboxylase]. Biotinyl-5'-AMP + Apo-[carboxylase] <=> AMP + Holo-[carboxylase] (R05145, EC 6.3.4.10, 6.3.4.11, 6.3.4.15, 6.3.4.9). Catalysed by biotin---protein ligase: 101752965, 101769375.
- Allantoate <=> (S)-Ureidoglycine. Allantoate + H2O <=> (S)-Ureidoglycine + Ammonia + CO2 (R02423, EC 3.5.3.9). Catalysed by allantoate deiminase: 101771220.
- (S)-Ureidoglycine <=> (S)-Ureidoglycolate. (S)-Ureidoglycine + H2O <=> (S)-Ureidoglycolate + Ammonia (R05554, EC 3.5.3.26). Catalysed by (S)-ureidoglycine aminohydrolase: 101757632.
- (S)-Ureidoglycolate <=> Ammonia + Glyoxylate. (S)-Ureidoglycolate + H2O <=> Glyoxylate + 2 Ammonia + CO2 (R00469, EC 3.5.1.116). Catalysed by ureidoglycolate amidohydrolase: 101760265.
- Urea <=> HCO3-. Urea + 2 H2O <=> HCO3- + 2 Ammonia (R13420, EC 3.5.1.5). Catalysed by urease: 101756217.
- HCO3- <=> CO2. HCO3- + H+ <=> CO2 + H2O (R10092, EC 4.2.1.1). Catalysed by carbonic anhydrase: 101777598, 101779266, 105914477; carbonic anhydrase: 101757391, 101760057, 101762895, 101763308, 101763568, 101763973, 101764398, 101766319, 101782548.
- ADP-glucose <=> D-Glucose 1-phosphate. ADP-glucose + H2O <=> AMP + D-Glucose 1-phosphate (R00951, EC 3.6.1.21). Catalysed by ADP-sugar diphosphatase: 101777735, 101784855.
- Starch <=> Dextrin. Starch <=> Dextrin + Maltose (R02112, EC 3.2.1.1, 3.2.1.2). Catalysed by alpha-amylase: 101758551, 101760405, 101760886, 101761291, 101761684, 101767247, 101767641, 101768040, 101774437, 101776395, 101782965, 101783371, 101785335; beta-amylase: 101753020, 101753874, 101754272, 101761744, 101776829, 101778130, 101785123, 106804122.
- Maltodextrin <=> Maltose. Maltodextrin + H2O <=> Maltose (R11262, EC 3.2.1.1, 3.2.1.2). Catalysed by alpha-amylase: 101758551, 101760405, 101760886, 101761291, 101761684, 101767247, 101767641, 101768040, 101774437, 101776395, 101782965, 101783371, 101785335; beta-amylase: 101753020, 101753874, 101754272, 101761744, 101776829, 101778130, 101785123, 106804122.
- Maltose <=> D-Glucose. Maltose + H2O <=> 2 D-Glucose (R00028, EC 3.2.1.20). Catalysed by alpha-glucosidase: 101761758.
- Maltose <=> D-Glucose. Amylose + n D-Glucose <=> n Maltose (R05196, EC 2.4.1.25). Catalysed by 4-alpha-glucanotransferase: 101760963, 101763600, 101781159.
- 6-Pyruvoyltetrahydropterin <=> 6-Lactoyl-5,6,7,8-tetrahydropterin. 6-Lactoyl-5,6,7,8-tetrahydropterin + NADP+ <=> 6-Pyruvoyltetrahydropterin + NADPH + H+ (R04285, EC 1.1.1.184). Catalysed by carbonyl reductase 1: 101764764, 101766964, 101768330.
- 7,8-Dihydrobiopterin <=> Sepiapterin. 7,8-Dihydrobiopterin + NADP+ <=> Sepiapterin + NADPH + H+ (R02975, EC 1.1.1.184). Catalysed by carbonyl reductase 1: 101764764, 101766964, 101768330.
- 4a-Hydroxytetrahydrobiopterin <=> Dihydrobiopterin. 4a-Hydroxytetrahydrobiopterin <=> Dihydrobiopterin + H2O (R04734, EC 4.2.1.96). Catalysed by 4a-hydroxytetrahydrobiopterin dehydratase: 101772715.
- O-Acetyl-L-serine <=> S-Sulfo-L-cysteine. O-Acetyl-L-serine + Thiosulfate <=> S-Sulfo-L-cysteine + Acetate (R03132, EC 2.5.1.144). Catalysed by S-sulfo-L-cysteine synthase (O-acetyl-L-serine-dependent): 101787009.
- Naringenin <=> Naringenin 7-O-beta-D-glucoside. Naringenin 7-O-beta-D-glucoside + H2O <=> Naringenin + beta-D-Glucose (R13081, EC 3.2.1.21). Catalysed by beta-glucosidase: 101764712, 101766477, 101767433, 101768377, 101770565, 101772606, 101773011, 101773215, 101775239, 101781781, 101781918, 101782321; beta-glucosidase: 101756027, 101775205, 101775482, 101775884, 101776290, 101776688, 101777643, 101780657, 101781059, 101782271.
- Apigenin <=> Luteolin. Apigenin + [Reduced NADPH---hemoprotein reductase] + Oxygen <=> Luteolin + [Oxidized NADPH---hemoprotein reductase] + H2O (R06537, EC 1.14.14.82). Catalysed by flavonoid 3'-monooxygenase: 101759053, 101763802.
- Apigenin <=> Naringenin. Naringenin + [Reduced NADPH---hemoprotein reductase] + Oxygen <=> Apigenin + [Oxidized NADPH---hemoprotein reductase] + 2 H2O (R12278, EC 1.14.19.76). Catalysed by flavone synthase II: 101761949.
- Tyramine <=> 4-Hydroxyphenylacetaldehyde. Tyramine + H2O + Oxygen <=> 4-Hydroxyphenylacetaldehyde + Ammonia + Hydrogen peroxide (R02382, EC 1.4.3.21). Catalysed by primary-amine oxidase: 101757997, 101765584, 101782360, 101784250.
- Very-long-chain acyl-CoA <=> Very-long-chain trans-2,3-dehydroacyl-CoA. Very-long-chain acyl-CoA + NADP+ <=> Very-long-chain trans-2,3-dehydroacyl-CoA + NADPH + H+ (R10828, EC 1.3.1.93). Catalysed by very-long-chain enoyl-CoA reductase: 101781761.
- 1,3-Diaminopropane <=> 3-Aminopropanal. 1,3-Diaminopropane + Oxygen + H2O <=> 3-Aminopropanal + Ammonia + Hydrogen peroxide (R03139, EC 1.4.3.21). Catalysed by primary-amine oxidase: 101757997, 101765584, 101782360, 101784250.
- (S)-4-Hydroxymandelonitrile <=> Hydrogen cyanide. (S)-4-Hydroxymandelonitrile <=> Hydrogen cyanide + 4-Hydroxybenzaldehyde (R02676, EC 4.1.2.11). Catalysed by hydroxymandelonitrile lyase: 101776721.
- (S)-4-Hydroxymandelonitrile <=> Dhurrin. Dhurrin + H2O <=> (S)-4-Hydroxymandelonitrile + beta-D-Glucose (R10035, EC 3.2.1.21). Catalysed by beta-glucosidase: 101756274, 101758109, 101759340, 101765089, 101765240, 101765746, 101766064, 101768820, 101769477, 101777376, 101777786, 101778196, 101779998, 101780406, 101780809, 101783253, 101784113, 101784519, 101786459; beta-glucosidase: 101764712, 101766477, 101767433, 101768377, 101770565, 101772606, 101773011, 101773215, 101775239, 101781781, 101781918, 101782321; beta-glucosidase: 101756027, 101775205, 101775482, 101775884, 101776290, 101776688, 101777643, 101780657, 101781059, 101782271.
- Sphinganine <=> Sphinganine 1-phosphate. ATP + Sphinganine <=> ADP + Sphinganine 1-phosphate (R02976, EC 2.7.1.91). Catalysed by sphingosine kinase: 101754408, 101760848.
- Sphinganine 1-phosphate <=> Ethanolamine phosphate. Sphinganine 1-phosphate <=> Ethanolamine phosphate + Hexadecanal (R02464, EC 4.1.2.27). Catalysed by sphinganine-1-phosphate aldolase: 101759078.
- Sphinganine <=> Dihydroceramide. Dihydroceramide + H2O <=> Fatty acid + Sphinganine (R06518, EC 3.5.1.23). Catalysed by dihydroceramidase: 101759711; neutral ceramidase: 101786357, 101787004.
- Dihydroceramide <=> Phytoceramide. Dihydroceramide + 2 Ferrocytochrome b5 + Oxygen + 2 H+ <=> Phytoceramide + 2 Ferricytochrome b5 + H2O (R06526, EC 1.14.18.5). Catalysed by sphinganine C4-monooxygenase: 101759312, 101765094, 101768829, 101781523.
- Sphinganine <=> Phytosphingosine. Sphinganine + 2 Ferrocytochrome b5 + Oxygen + 2 H+ <=> Phytosphingosine + 2 Ferricytochrome b5 + H2O (R06525, EC 1.14.18.5). Catalysed by sphinganine C4-monooxygenase: 101759312, 101765094, 101768829, 101781523.
- Phytosphingosine <=> Phytoceramide. Phytoceramide + H2O <=> Fatty acid + Phytosphingosine (R06528, EC 3.5.1.23). Catalysed by neutral ceramidase: 101786357, 101787004.
- N-Acylsphingosine <=> Ceramide 1-phosphate. ATP + N-Acylsphingosine <=> ADP + Ceramide 1-phosphate (R01495, EC 2.7.1.138). Catalysed by ceramide kinase: 101782592.
- N-Acylsphingosine <=> Sphingosine. Acyl-CoA + Sphingosine <=> CoA + N-Acylsphingosine (R01496, EC 2.3.1.291). Catalysed by ceramide synthase: 101782546.
- N-Acylsphingosine <=> Glucosylceramide. Glucosylceramide + H2O <=> D-Glucose + N-Acylsphingosine (R01498, EC 3.2.1.45). Catalysed by non-lysosomal glucosylceramidase: 101769599, 101771921, 101773845, 101782092.
- S-(Hydroxymethyl)glutathione <=> S-Formylglutathione. S-(Hydroxymethyl)glutathione + NAD+ <=> S-Formylglutathione + NADH + H+ (R06983, EC 1.1.1.284). Catalysed by S-(hydroxymethyl)glutathione dehydrogenase / alcohol dehydrogenase: 101766550, 101781423, 101781826, 101783518, 101783918, 101784324.
- (GlcNAc)2 (Man)5 (Asn)1 <=> (GlcNAc)3 (Man)5 (Asn)1. UDP-N-acetyl-D-glucosamine + G00012 <=> UDP + G00013 (R05983, EC 2.4.1.101). Catalysed by alpha-1,3-mannosyl-glycoprotein beta-1,2-N-acetylglucosaminyltransferase: 101782555, 101786227.
- D-Galacturonate <=> 1-Phospho-alpha-D-galacturonate. ATP + D-Galacturonate <=> ADP + 1-Phospho-alpha-D-galacturonate (R01980, EC 2.7.1.44). Catalysed by galacturonokinase: 101758452.
- Molybdoenzyme molybdenum cofactor <=> Thio-molybdenum cofactor. Molybdoenzyme molybdenum cofactor + L-Cysteine + Reduced acceptor + H+ <=> Thio-molybdenum cofactor + L-Alanine + H2O + Acceptor (R11583, EC 2.8.1.9). Catalysed by molybdenum cofactor sulfurtransferase: 101770290.
- Dopamine <=> 3,4-Dihydroxyphenylacetaldehyde. Dopamine + H2O + Oxygen <=> 3,4-Dihydroxyphenylacetaldehyde + Ammonia + Hydrogen peroxide (R04300, EC 1.4.3.21). Catalysed by primary-amine oxidase: 101757997, 101765584, 101782360, 101784250.
- gamma-L-Glutamyl-L-cysteine <=> 5-Oxoproline + L-Cysteine (R02743, EC 4.3.2.9). Catalysed by gamma-glutamylcyclotransferase, plant: 101768570, 101779265.
- 5-Oxoproline <=> L-Glutamate. ATP + 5-Oxoproline + 2 H2O <=> ADP + Orthophosphate + L-Glutamate (R00251, EC 3.5.2.9). Catalysed by 5-oxoprolinase (ATP-hydrolysing): 105915176.
- Propanoate <=> Propanoyl-CoA. ATP + Propanoate + CoA <=> AMP + Diphosphate + Propanoyl-CoA (R00925, EC 6.2.1.1). Catalysed by acetyl-CoA synthetase: 101767488, 101776963.
- D-Tagatose 6-phosphate <=> D-Tagatose 1,6-bisphosphate. D-Tagatose 6-phosphate + ATP <=> D-Tagatose 1,6-bisphosphate + ADP (R03236, EC 2.7.1.11). Catalysed by 6-phosphofructokinase 1: 101756322, 101756917, 101762411, 101768461, 101769871, 101778700, 101780059, 101780397, 101781108.
- D-Tagatose 6-phosphate <=> D-Tagatose 1,6-bisphosphate. CTP + D-Tagatose 6-phosphate <=> CDP + D-Tagatose 1,6-bisphosphate (R03237, EC 2.7.1.11). Catalysed by 6-phosphofructokinase 1: 101756322, 101756917, 101762411, 101768461, 101769871, 101778700, 101780059, 101780397, 101781108.
- D-Tagatose 6-phosphate <=> D-Tagatose 1,6-bisphosphate. UTP + D-Tagatose 6-phosphate <=> UDP + D-Tagatose 1,6-bisphosphate (R03238, EC 2.7.1.11). Catalysed by 6-phosphofructokinase 1: 101756322, 101756917, 101762411, 101768461, 101769871, 101778700, 101780059, 101780397, 101781108.
- D-Tagatose 6-phosphate <=> D-Tagatose 1,6-bisphosphate. ITP + D-Tagatose 6-phosphate <=> IDP + D-Tagatose 1,6-bisphosphate (R03239, EC 2.7.1.11). Catalysed by 6-phosphofructokinase 1: 101756322, 101756917, 101762411, 101768461, 101769871, 101778700, 101780059, 101780397, 101781108.
- D-myo-Inositol 1,4,5-trisphosphate <=> 1D-myo-Inositol 1,4-bisphosphate. D-myo-Inositol 1,4,5-trisphosphate + H2O <=> 1D-myo-Inositol 1,4-bisphosphate + Orthophosphate (R03394, EC 3.1.3.56). Catalysed by type I inositol polyphosphate 5-phosphatase IP5P1/2: 101763176.
- 1D-myo-Inositol 1,4-bisphosphate <=> myo-Inositol 4-phosphate. 1D-myo-Inositol 1,4-bisphosphate + H2O <=> myo-Inositol 4-phosphate + Orthophosphate (R03393, EC 3.1.3.57). Catalysed by 3'(2'), 5'-bisphosphate nucleotidase / inositol polyphosphate 1-phosphatase: 101764411, 101764810.
- myo-Inositol 4-phosphate <=> myo-Inositol. myo-Inositol 4-phosphate + H2O <=> myo-Inositol + Orthophosphate (R01186, EC 3.1.3.25). Catalysed by inositol-phosphate phosphatase / L-galactose 1-phosphate phosphatase: 101785092; inositol-phosphate phosphatase / L-galactose 1-phosphate phosphatase / histidinol-phosphatase: 101782298.
- D-myo-Inositol 1,4,5-trisphosphate <=> 1D-myo-Inositol 1,3,4,5-tetrakisphosphate. 1D-myo-Inositol 1,3,4,5-tetrakisphosphate + H2O <=> D-myo-Inositol 1,4,5-trisphosphate + Orthophosphate (R03434, EC 3.1.3.62). Catalysed by multiple inositol-polyphosphate phosphatase / 2,3-bisphosphoglycerate 3-phosphatase: 101772807.
- 1D-myo-Inositol 1,3,4,5-tetrakisphosphate <=> 1D-myo-Inositol 1,3,4-trisphosphate. ATP + 1D-myo-Inositol 1,3,4-trisphosphate <=> ADP + 1D-myo-Inositol 1,3,4,5-tetrakisphosphate (R03428, EC 2.7.1.159). Catalysed by inositol-1,3,4-trisphosphate 5/6-kinase / inositol-tetrakisphosphate 1-kinase: 101760267, 101767712, 101772461, 101775806, 101776470, 101777153, 101781965; inositol-1,3,4-trisphosphate 5/6-kinase: 101770773.
- D-myo-Inositol 1,4,5-trisphosphate <=> 1D-myo-Inositol 1,4,5,6-tetrakisphosphate. ATP + D-myo-Inositol 1,4,5-trisphosphate <=> ADP + 1D-myo-Inositol 1,4,5,6-tetrakisphosphate (R05800, EC 2.7.1.151). Catalysed by inositol-polyphosphate multikinase: 101764096.
- 1D-myo-Inositol 1,4,5,6-tetrakisphosphate <=> 1D-myo-Inositol 1,3,4,5,6-pentakisphosphate. ATP + 1D-myo-Inositol 1,4,5,6-tetrakisphosphate <=> ADP + 1D-myo-Inositol 1,3,4,5,6-pentakisphosphate (R05801, EC 2.7.1.151). Catalysed by inositol-polyphosphate multikinase: 101764096.
- 1D-myo-Inositol 3-phosphate <=> myo-Inositol. ATP + myo-Inositol <=> ADP + 1D-myo-Inositol 3-phosphate (R07279, EC 2.7.1.64). Catalysed by 1D-myo-inositol 3-kinase: 101760672.
- Agmatine <=> N-Carbamoylputrescine. Agmatine + H2O <=> N-Carbamoylputrescine + Ammonia (R01416, EC 3.5.3.12). Catalysed by agmatine deiminase: 101760066.
- N-Carbamoylputrescine <=> Putrescine. N-Carbamoylputrescine + H2O <=> Putrescine + CO2 + Ammonia (R01152, EC 3.5.1.53). Catalysed by N-carbamoylputrescine amidase: 101782181.
- 4-Aminobutyraldehyde <=> 4-Aminobutanoate. 4-Aminobutyraldehyde + NADP+ + H2O <=> 4-Aminobutanoate + NADPH + H+ (R01986, EC 1.2.1.3). Catalysed by aldehyde dehydrogenase (NAD+): 101755454, 101761749, 101762488, 101762799, 101777230, 101782764; aldehyde dehydrogenase family 7 member A1: 101759802.
- 4-Aminobutyraldehyde <=> 4-Aminobutanoate. 4-Aminobutyraldehyde + NAD+ + H2O <=> 4-Aminobutanoate + NADH + H+ (R02549, EC 1.2.1.3). Catalysed by aldehyde dehydrogenase (NAD+): 101755454, 101761749, 101762488, 101762799, 101777230, 101782764; aldehyde dehydrogenase family 7 member A1: 101759802.
- N-Methylputrescine <=> 1-Methylpyrrolinium. N-Methylputrescine + Oxygen + H+ <=> 1-Methylpyrrolinium + Hydrogen peroxide + Ammonia (R04027, EC 1.4.3.21). Catalysed by primary-amine oxidase: 101757997, 101765584, 101782360, 101784250.
- Spermidine <=> 1,3-Diaminopropane + 4-Aminobutyraldehyde. Spermidine + Oxygen + H2O <=> 1,3-Diaminopropane + 4-Aminobutyraldehyde + Hydrogen peroxide (R01914, EC 1.5.3.14). Catalysed by polyamine oxidase: 101761085, 101770424, 101771622.
- Spermidine <=> Putrescine. Spermidine + Oxygen + H2O <=> Putrescine + 3-Aminopropanal + Hydrogen peroxide (R09077, EC 1.5.3.17). Catalysed by polyamine oxidase: 101753072, 101753473, 101768863.
- 3,4-Dihydroxymandelaldehyde <=> 3,4-Dihydroxyphenylethyleneglycol. 3,4-Dihydroxyphenylethyleneglycol + NAD+ <=> 3,4-Dihydroxymandelaldehyde + NADH + H+ (R04880, EC 1.1.1.1). Catalysed by alcohol dehydrogenase: 101756882, 101757561, 101773001; S-(hydroxymethyl)glutathione dehydrogenase / alcohol dehydrogenase: 101766550, 101781423, 101781826, 101783518, 101783918, 101784324; alcohol dehydrogenase class-P: 101766872, 101767284.
- L-Glutamate 5-semialdehyde <=> L-Glutamate. L-Glutamate 5-semialdehyde + NAD+ + H2O <=> L-Glutamate + NADH + H+ (R00245, EC 1.2.1.88). Catalysed by 1-pyrroline-5-carboxylate dehydrogenase: 101770922.
- 3'-Phosphoadenylyl sulfate <=> Adenylyl sulfate. 3'-Phosphoadenylyl sulfate + H2O <=> Adenylyl sulfate + Orthophosphate (R00508, EC 3.1.3.7). Catalysed by 3'(2'), 5'-bisphosphate nucleotidase: 101762224, 101782630; 3'(2'), 5'-bisphosphate nucleotidase / inositol polyphosphate 1-phosphatase: 101764411, 101764810.
- alpha-D-Galactose 1-phosphate <=> UDP-alpha-D-galactose. UTP + alpha-D-Galactose 1-phosphate <=> Diphosphate + UDP-alpha-D-galactose (R00502, EC 2.7.7.64). Catalysed by UDP-sugar pyrophosphorylase: 101760295, 101768879.
- UDP-L-arabinose <=> UDP-L-arabinofuranose (R09009, EC 5.4.99.30). Catalysed by reversibly glycosylated polypeptide / UDP-arabinopyranose mutase: 101768634, 101771463, 101775889.
- Arabinan <=> L-Arabinose. Arabinan + H2O <=> Arabinan + L-Arabinose (R01762, EC 3.2.1.55). Catalysed by alpha-L-arabinofuranosidase: 101761879, 101766582, 101767000, 101770902, 101773114, 101778347, 101779026.
- UDP-D-galacturonate <=> Pectin. n UDP-D-galacturonate <=> n UDP + Pectin (R05191, EC 2.4.1.43). Catalysed by alpha-1,4-galacturonosyltransferase: 101754569, 101754817, 101760062, 101760128, 101762269, 101762931, 101764057, 101765484, 101765711, 101772143, 101773869, 101773974, 101774847, 101777932, 101781085, 101782870, 101784121.
- Lactose <=> alpha-D-Glucose + D-Galactose. Lactose + H2O <=> alpha-D-Glucose + D-Galactose (R01678, EC 3.2.1.23). Catalysed by beta-galactosidase: 101783800; beta-galactosidase: 101767820.
- UDP-alpha-D-galactose <=> alpha-D-Galactosyl-(1->3)-1D-myo-inositol. UDP-alpha-D-galactose + myo-Inositol <=> UDP + alpha-D-Galactosyl-(1->3)-1D-myo-inositol (R01192, EC 2.4.1.123). Catalysed by inositol 3-alpha-galactosyltransferase: 101766584, 101769741.
- alpha-D-Galactosyl-(1->3)-1D-myo-inositol <=> Raffinose. alpha-D-Galactosyl-(1->3)-1D-myo-inositol + Sucrose <=> myo-Inositol + Raffinose (R02411, EC 2.4.1.82). Catalysed by raffinose synthase: 101759525, 101762997, 101763493, 101771733, 101772138, 101782741.
- Raffinose <=> Sucrose. Raffinose + H2O <=> D-Galactose + Sucrose (R01103, EC 3.2.1.22). Catalysed by alpha-galactosidase: 101756166, 101778063, 101783050, 101784704, 101786040.
- Raffinose <=> Melibiose. Raffinose + H2O <=> Melibiose + D-Fructose (R02410, EC 3.2.1.26). Catalysed by beta-fructofuranosidase: 101755663, 101757574, 101767262, 101768057, 101768458, 101768855, 101769822, 101781847, 101784073.
- Melibiose <=> D-Glucose. Melibiose + H2O <=> D-Galactose + D-Glucose (R01101, EC 3.2.1.22). Catalysed by alpha-galactosidase: 101756166, 101778063, 101783050, 101784704, 101786040.
- Raffinose <=> Stachyose. alpha-D-Galactosyl-(1->3)-1D-myo-inositol + Raffinose <=> myo-Inositol + Stachyose (R03418, EC 2.4.1.67). Catalysed by stachyose synthetase: 101754435.
- Stachyose <=> D-Gal alpha 1->6D-Gal alpha 1->6D-Glucose. Stachyose + H2O <=> D-Gal alpha 1->6D-Gal alpha 1->6D-Glucose + D-Fructose (R03635, EC 3.2.1.26). Catalysed by beta-fructofuranosidase: 101755663, 101757574, 101767262, 101768057, 101768458, 101768855, 101769822, 101781847, 101784073.
- D-Gal alpha 1->6D-Gal alpha 1->6D-Glucose <=> D-Galactose. D-Gal alpha 1->6D-Gal alpha 1->6D-Glucose + H2O <=> D-Galactose + Melibiose (R05549, EC 3.2.1.22). Catalysed by alpha-galactosidase: 101756166, 101778063, 101783050, 101784704, 101786040.
- Raffinose <=> Stachyose. Stachyose + H2O <=> Raffinose + D-Galactose (R03634, EC 3.2.1.22). Catalysed by alpha-galactosidase: 101756166, 101778063, 101783050, 101784704, 101786040.
- 1-Alkyl-2-acylglycerol <=> 1-Alkyl-2-acylglycerophosphoethanolamine. CDP-ethanolamine + 1-Alkyl-2-acylglycerol <=> CMP + 1-Alkyl-2-acylglycerophosphoethanolamine (R06364, EC 2.7.8.1). Catalysed by ethanolaminephosphotransferase: 101753969, 101757688.
- sn-Glycerol 3-phosphate <=> Glycerol. sn-Glycerol 3-phosphate + H2O <=> Glycerol + Orthophosphate (R00841, EC 3.1.3.21). Catalysed by (DL)-glycerol-3-phosphatase: 101768174, 101779112.
- sn-Glycerol 3-phosphate <=> Glycerone phosphate. sn-Glycerol 3-phosphate + NAD+ <=> Glycerone phosphate + NADH + H+ (R00842, EC 1.1.1.8). Catalysed by glycerol-3-phosphate dehydrogenase (NAD+): 101753420, 101760172, 101765172, 101766880, 101776675.
- sn-Glycerol 3-phosphate <=> Glycerol. ATP + Glycerol <=> ADP + sn-Glycerol 3-phosphate (R00847, EC 2.7.1.30). Catalysed by glycerol kinase: 101769024.
- sn-Glycerol 3-phosphate <=> Glycerone phosphate. sn-Glycerol 3-phosphate + FAD <=> Glycerone phosphate + FADH2 (R00848, EC 1.1.5.3). Catalysed by glycerol-3-phosphate dehydrogenase: 101784782.
- 2-Acetyl-1-alkyl-sn-glycero-3-phosphocholine <=> 1-Organyl-2-lyso-sn-glycero-3-phosphocholine. Acetyl-CoA + 1-Organyl-2-lyso-sn-glycero-3-phosphocholine <=> CoA + 2-Acetyl-1-alkyl-sn-glycero-3-phosphocholine (R03437, EC 2.3.1.67). Catalysed by lysophosphatidylcholine acyltransferase / lyso-PAF acetyltransferase: 101775020, 101778129, 101782516; lysophospholipid acyltransferase: 101786495.
- 1-Organyl-2-lyso-sn-glycero-3-phosphocholine <=> 1-Radyl-2-acyl-sn-glycero-3-phosphocholine. Acyl-CoA + 1-Organyl-2-lyso-sn-glycero-3-phosphocholine <=> CoA + 1-Radyl-2-acyl-sn-glycero-3-phosphocholine (R03438, EC 2.3.1.23). Catalysed by lysophosphatidylcholine acyltransferase / lyso-PAF acetyltransferase: 101775020, 101778129, 101782516.
- 1-Organyl-2-lyso-sn-glycero-3-phosphocholine <=> 1-Radyl-2-acyl-sn-glycero-3-phosphocholine. 1-Radyl-2-acyl-sn-glycero-3-phosphocholine + H2O <=> 1-Organyl-2-lyso-sn-glycero-3-phosphocholine + Carboxylate (R07387, EC 3.1.1.4). Catalysed by secretory phospholipase A2: 101770528; TAG lipase / steryl ester hydrolase / phospholipase A2 / LPA acyltransferase: 101756741, 101775418.
- 1,2-Diacyl-sn-glycerol <=> Phosphatidate. ATP + 1,2-Diacyl-sn-glycerol <=> ADP + Phosphatidate (R02240, EC 2.7.1.107). Catalysed by diacylglycerol kinase (ATP): 101754449, 101763139, 101764231, 101765720, 101767549, 101771293, 101779858, 101783956.
